Squalene and cholesterol synthesis in Streptococcus oralis SK255
Subsystem of AGORA2 Streptococcus oralis SK255, a genome-scale metabolic model of Streptococcus oralis SK255, version 2.01. It holds 6 reactions and 12 genes.

- Farnesyl diphosphate ⇌ alpha-Farnesene + Diphosphate in the cytosol. (2E,6E)-farnesyl-diphosphate diphosphate-lyase(alpha-farnesene-forming), encoded by WP_001269888.1 or HMPREF9968_RS11850.
- Coenzyme A + proton + Hydroxymethylglutaryl-CoA ⇌ Acetoacetyl-CoA + Acetyl-CoA + Water in the cytosol. Hydroxymethylglutaryl CoA synthase (EC 2.3.3.10), encoded by WP_025171718.1 or HMPREF9968_RS05625.
- ATP + (R)-mevalonate → (R)-5-phosphonatomevalonate(3-) + ADP + proton in the cytosol. Mevalonate Kinase (ATP) Cytosol, encoded by (HMPREF9968_RS10050 or WP_000163305.1) or (WP_000164324.1 or HMPREF9968_RS05600).
- (R)-5-phosphonatomevalonate(3-) + ATP → (R)-5-Diphosphomevalonate + ADP in the cytosol. Phosphomevalonate Kinase, Cytosol, encoded by HMPREF9968_RS10040 or WP_000562395.1.
- (R)-5-Diphosphomevalonate + ATP → ADP + Carbon dioxide + Isopentenyl diphosphate + hydrogenphosphate in the cytosol. Diphosphomevalonate Decarboxylase, Cytosol, encoded by WP_000157305.1.
- Isopentenyl diphosphate ⇌ Dimethylallyl diphosphate in the cytosol. Isopentenyl-Diphosphate D-Isomerase (EC 5.3.3.2), encoded by HMPREF9968_RS10035.

Genes: WP_000157305.1, WP_001269888.1, HMPREF9968_RS11850, WP_025171718.1, HMPREF9968_RS05625, HMPREF9968_RS10035, HMPREF9968_RS10050, WP_000163305.1, WP_000164324.1, HMPREF9968_RS05600, HMPREF9968_RS10040, WP_000562395.1